Cofactor and Prosthetic Group Biosynthesis in an organism or community that the file does not name
Subsystem of lane821s003037_bin.1.p (franciscozorrilla/soil_auxo), a genome-scale metabolic model of an organism or community that the file does not name. It holds 103 reactions and 104 genes.
The model file names no subsystems; reactions are grouped by the subsystem or pathway that their identifiers have in BiGG, VMH, KEGG or MetaCyc, so a group may be only a fragment of its pathway.

- 4-Hydroxy-L-threonine + ATP -> ADP + H+ + O-Phospho-4-hydroxy-L-threonine in the cytosol. 4-Hydroxy-L-threonine kinase (EC 2.7.1), no gene assigned.
- 1-deoxy-D-xylulose 5-phosphate + Nicotinamide adenine dinucleotide + O-Phospho-4-hydroxy-L-threonine -> CO2 + 2 H2O + H+ + Nicotinamide adenine dinucleotide - reduced + Pyridoxine 5'-phosphate + Phosphate in the cytosol. Pyridoxine 5'-phosphate synthase, encoded by NODE_9_length_289150_cov_492_033050_199.
- H2O + Pyridoxine 5'-phosphate -> Phosphate + Pyridoxine in the cytosol. Pyridoxine 5-phosphate phosphatase (EC 3.1.3.74), encoded by NODE_4_length_526974_cov_500_803045_324.
- Chorismate + L-Glutamine -> 4-amino-4-deoxychorismate + L-Glutamate in the cytosol. 4-amino-4-deoxychorismate synthase (EC 2.6.1.85), encoded by NODE_21_length_62508_cov_17_322500_9 or (NODE_21_length_62508_cov_17_322500_10 and NODE_21_length_62508_cov_17_322500_9).
- 4-amino-4-deoxychorismate -> 4-Aminobenzoate + H+ + Pyruvate in the cytosol. 4-aminobenzoate synthase (EC 4.1.3.38), encoded by NODE_14_length_222789_cov_445_679209_48 or NODE_21_length_62508_cov_17_322500_8.
- 4-Aminobenzoate + 6-hydroxymethyl-dihydropterin pyrophosphate -> Dihydropteroate + Diphosphate in the cytosol. Dihydropteroate synthase (EC 2.5.1.15), encoded by NODE_21_length_62508_cov_17_322500_7.
- ATP + Dihydropteroate + L-Glutamate -> ADP + 7,8-Dihydrofolate + H+ + Phosphate in the cytosol. Dihydrofolate synthase (EC 6.3.2.12, 6.3.2.17), encoded by NODE_4_length_526974_cov_500_803045_32.
- 7,8-Dihydrofolate + H+ + Nicotinamide adenine dinucleotide phosphate - reduced <-> Nicotinamide adenine dinucleotide phosphate + 5,6,7,8-Tetrahydrofolate in the cytosol. Dihydrofolate reductase (EC 1.5.1.3), encoded by NODE_2_length_962500_cov_392_944543_153.
- Glyceraldehyde 3-phosphate + H+ + Pyruvate -> CO2 + 1-deoxy-D-xylulose 5-phosphate in the cytosol. 1-deoxy-D-xylulose 5-phosphate synthase (EC 2.2.1.7), encoded by NODE_5_length_507055_cov_421_790113_405.
- 1-deoxy-D-xylulose 5-phosphate + H+ + Nicotinamide adenine dinucleotide phosphate - reduced -> 2-C-methyl-D-erythritol 4-phosphate + Nicotinamide adenine dinucleotide phosphate in the cytosol. 1-deoxy-D-xylulose reductoisomerase (EC 1.1.1.267), encoded by NODE_16_length_191832_cov_438_437256_60.
- 2-C-methyl-D-erythritol 4-phosphate + CTP + H+ -> 4-(cytidine 5'-diphospho)-2-C-methyl-D-erythritol + Diphosphate in the cytosol. 2-C-methyl-D-erythritol 4-phosphate cytidylyltransferase (EC 2.7.7.60), encoded by NODE_19_length_84922_cov_13_021262_93.
- 4-(cytidine 5'-diphospho)-2-C-methyl-D-erythritol + ATP -> 2-phospho-4-(cytidine 5'-diphospho)-2-C-methyl-D-erythritol + ADP + H+ in the cytosol. 4-(cytidine 5'-diphospho)-2-C-methyl-D-erythritol kinase (EC 2.7.1.148), encoded by NODE_21_length_62508_cov_17_322500_43.
- 2-phospho-4-(cytidine 5'-diphospho)-2-C-methyl-D-erythritol -> 2-C-methyl-D-erythritol 2,4-cyclodiphosphate + CMP in the cytosol. 2-C-methyl-D-erythritol 2,4-cyclodiphosphate synthase (EC 4.6.1.12), encoded by NODE_19_length_84922_cov_13_021262_92.
- 2-C-methyl-D-erythritol 2,4-cyclodiphosphate + Nicotinamide adenine dinucleotide - reduced -> 1-hydroxy-2-methyl-2-(E)-butenyl 4-diphosphate + H2O + Nicotinamide adenine dinucleotide in the cytosol. 2C-methyl-D-erythritol 2,4 cyclodiphosphate dehydratase, encoded by NODE_4_length_526974_cov_500_803045_118.
- 1-hydroxy-2-methyl-2-(E)-butenyl 4-diphosphate + H+ + Nicotinamide adenine dinucleotide - reduced -> Dimethylallyl diphosphate + H2O + Nicotinamide adenine dinucleotide in the cytosol. 1-hydroxy-2-methyl-2-(E)-butenyl 4-diphosphate reductase (dmpp) (EC 1.17.1.2), encoded by NODE_1_length_1559792_cov_424_645268_883 or NODE_5_length_507055_cov_421_790113_271.
- Dimethylallyl diphosphate + Isopentenyl diphosphate -> Geranyl diphosphate + Diphosphate in the cytosol. Dimethylallyltranstransferase (EC 2.5.1.1), encoded by NODE_1_length_1559792_cov_424_645268_635 or NODE_5_length_507055_cov_421_790113_406.
- Geranyl diphosphate + Isopentenyl diphosphate -> Farnesyl diphosphate + Diphosphate in the cytosol. Geranyltranstransferase (EC 2.5.1.10), encoded by NODE_1_length_1559792_cov_424_645268_635 or NODE_5_length_507055_cov_421_790113_406.
- Farnesyl diphosphate + H2O + Protoheme -> Heme O C49H56FeN4O5 + Diphosphate in the cytosol. Heme O synthase (EC 2.5.1.-), encoded by NODE_4_length_526974_cov_500_803045_332.
- Farnesyl diphosphate + 5 Isopentenyl diphosphate -> All-trans-Octaprenyl diphosphate + 5 Diphosphate in the cytosol. Octaprenyl pyrophosphate synthase (EC 2.5.1.90), no gene assigned.
- 1,4-Dihydroxy-2-naphthoate + H+ + All-trans-Octaprenyl diphosphate -> 2-Demethylmenaquinol 8 + CO2 + Diphosphate in the cytosol. 1,4-dihydroxy-2-naphthoate octaprenyltransferase (EC 2.5.1.74), encoded by NODE_3_length_614506_cov_532_112420_385 or (NODE_5_length_507055_cov_421_790113_255 and NODE_5_length_507055_cov_421_790113_256).
- 2-Demethylmenaquinol 8 + S-Adenosyl-L-methionine -> S-Adenosyl-L-homocysteine + H+ + Menaquinol 8 in the cytosol. S-adenosylmethione:2-demthylmenaquinole methyltransferase (menaquinone 8) (EC 2.1.1.163), encoded by NODE_1_length_1559792_cov_424_645268_189 or NODE_1_length_1559792_cov_424_645268_621 or NODE_1_length_1559792_cov_424_645268_839.
- 4-Hydroxybenzoate + All-trans-Octaprenyl diphosphate -> 3-Octaprenyl-4-hydroxybenzoate + Diphosphate in the cytosol. Hydroxybenzoate octaprenyltransferase (EC 2.5.1.39), no gene assigned.
- 3-Octaprenyl-4-hydroxybenzoate + H+ -> 2-Octaprenylphenol + CO2 in the cytosol. Octaprenyl-hydroxybenzoate decarboxylase (EC 4.1.1.98), encoded by NODE_1_length_1559792_cov_424_645268_1165 or NODE_4_length_526974_cov_500_803045_319.
- 2-Octaprenylphenol + 0.5 O2 -> 2-Octaprenyl-6-hydroxyphenol in the cytosol. 2-Octaprenylphenol hydroxylase, encoded by NODE_3_length_614506_cov_532_112420_350.
- Farnesyl diphosphate + 8 Isopentenyl diphosphate + H+ -> 8 Diphosphate + Undecaprenyl diphosphate in the cytosol. Undecaprenyl diphosphate synthase (EC 2.5.1.31), no gene assigned.
- 1-hydroxy-2-methyl-2-(E)-butenyl 4-diphosphate + H+ + Nicotinamide adenine dinucleotide - reduced -> H2O + Isopentenyl diphosphate + Nicotinamide adenine dinucleotide in the cytosol. 1-hydroxy-2-methyl-2-(E)-butenyl 4-diphosphate reductase (ipdp) (EC 1.17.1.2), encoded by NODE_1_length_1559792_cov_424_645268_883 or NODE_5_length_507055_cov_421_790113_271.
- ATP + L-Cysteine + 1-deoxy-D-xylulose 5-phosphate + L-Tyrosine -> 4-Hydroxy-benzyl alcohol + 4-Methyl-5-(2-phosphoethyl)-thiazole + L-Alanine + AMP + CO2 + H2O + H+ + Diphosphate in the cytosol. Thiazole phosphate synthesis, encoded by (NODE_4_length_526974_cov_500_803045_169 and NODE_9_length_289150_cov_492_033050_34) or (NODE_1_length_1559792_cov_424_645268_1080 and NODE_1_length_1559792_cov_424_645268_1081 and NODE_3_length_614506_cov_532_112420_67) or (NODE_1_length_1559792_cov_424_645268_1080 and NODE_1_length_1559792_cov_424_645268_1081 and NODE_3_length_614506_cov_532_112420_93).
- 2-Methyl-4-amino-5-hydroxymethylpyrimidine diphosphate + 4-Methyl-5-(2-phosphoethyl)-thiazole + H+ -> Diphosphate + Thiamin monophosphate in the cytosol. Thiamine-phosphate diphosphorylase (EC 2.5.1.3), encoded by NODE_1_length_1559792_cov_424_645268_1078 or NODE_1_length_1559792_cov_424_645268_557.
- ATP + Thiamin monophosphate -> ADP + Thiamine diphosphate in the cytosol. Thiamine-phosphate kinase (EC 2.7.4.16), no gene assigned.
- H2O + Thiamine diphosphate -> H+ + Phosphate + Thiamin monophosphate in the cytosol. Thiamin pyrophosphatase (EC 3.6.1.-, 3.6.1.15), encoded by NODE_1_length_1559792_cov_424_645268_245.
- ATP + L-Glutamate + TRNA (Glu) -> AMP + L-Glutamyl-tRNA(Glu) + Diphosphate in the cytosol. Glutamyl-tRNA synthetase (EC 6.1.1.17, 6.1.1.24), encoded by NODE_19_length_84922_cov_13_021262_91.
- L-Glutamyl-tRNA(Glu) + H+ + Nicotinamide adenine dinucleotide phosphate - reduced -> L-Glutamate 1-semialdehyde + Nicotinamide adenine dinucleotide phosphate + TRNA (Glu) in the cytosol. Glutamyl-tRNA reductase (EC 1.2.1.70), encoded by NODE_4_length_526974_cov_500_803045_49.
- L-Glutamate 1-semialdehyde <-> 5-Amino-4-oxopentanoate in the cytosol. Glutamate-1-semialdehyde aminotransferase (EC 5.4.3.8), encoded by NODE_15_length_201219_cov_496_672147_25 or NODE_4_length_526974_cov_500_803045_42.
- 2 5-Amino-4-oxopentanoate -> 2 H2O + H+ + Porphobilinogen in the cytosol. Porphobilinogen synthase (EC 4.2.1.24), encoded by NODE_4_length_526974_cov_500_803045_43.
- H2O + 4 Porphobilinogen -> Hydroxymethylbilane + 4 Ammonium in the cytosol. Hydroxymethylbilane synthase (EC 2.5.1.61, 4.3.1.8), encoded by NODE_4_length_526974_cov_500_803045_45.
- Hydroxymethylbilane -> H2O + Uroporphyrinogen III in the cytosol. Uroporphyrinogen-III synthase (EC 4.2.1.75), encoded by NODE_4_length_526974_cov_500_803045_44.
- 2 S-Adenosyl-L-methionine + Uroporphyrinogen III -> 2 S-Adenosyl-L-homocysteine + Dihydrosirohydrochlorin + H+ in the cytosol. Uroporphyrinogen methyltransferase (EC 2.1.1.107), encoded by NODE_2_length_962500_cov_392_944543_636 or NODE_4_length_526974_cov_500_803045_44.
- Dihydrosirohydrochlorin + Nicotinamide adenine dinucleotide -> H+ + Nicotinamide adenine dinucleotide - reduced + Sirohydrochlorin in the cytosol. Sirohydrochlorin dehydrogenase (NAD) (EC 1.3.1.76), encoded by NODE_2_length_962500_cov_392_944543_636 or NODE_4_length_526974_cov_500_803045_47.
- Fe2+ + Sirohydrochlorin -> 3 H+ + Siroheme in the cytosol. Sirohydrochlorin ferrochelatase (EC 4.99.1.4), encoded by NODE_2_length_962500_cov_392_944543_636 or NODE_4_length_526974_cov_500_803045_47.
- 4 H+ + Uroporphyrinogen III -> 4 CO2 + Coproporphyrinogen III in the cytosol. Uroporphyrinogen decarboxylase (uroporphyrinogen III) (EC 4.1.1.37), encoded by NODE_1_length_1559792_cov_424_645268_4.
- Coproporphyrinogen III + 2 H+ + O2 -> 2 CO2 + 2 H2O + Protoporphyrinogen IX in the cytosol. Coproporphyrinogen oxidase (O2 required) (EC 1.3.3.3), encoded by NODE_2_length_962500_cov_392_944543_329 or NODE_3_length_614506_cov_532_112420_32.
- 1.5 O2 + Protoporphyrinogen IX -> 3 H2O + Protoporphyrin in the cytosol. Protoporphyrinogen oxidase (aerobic) (EC 1.3.3.4), encoded by NODE_1_length_1559792_cov_424_645268_6 or NODE_2_length_962500_cov_392_944543_318 or NODE_3_length_614506_cov_532_112420_306 or NODE_5_length_507055_cov_421_790113_58.
- Fe2+ + Protoporphyrin -> 2 H+ + Protoheme in the cytosol. Ferrochelatase (EC 4.99.1.1), encoded by NODE_8_length_315324_cov_502_673148_249.
- 3 Fumarate + Protoporphyrinogen IX -> Protoporphyrin + 3 Succinate in the cytosol. Protoporphyrinogen oxidase (anaerobic) (EC 1.3.3.4), encoded by NODE_2_length_962500_cov_392_944543_318 or NODE_5_length_507055_cov_421_790113_58.
- 2 S-Adenosyl-L-methionine + Coproporphyrinogen III -> 2 CO2 + 2 5'-Deoxyadenosine + 2 L-Methionine + Protoporphyrinogen IX in the cytosol. Oxygen Independent coproporphyrinogen-III oxidase (EC 1.3.98.3, 1.3.99.22), encoded by NODE_2_length_962500_cov_392_944543_329.
- 5'-Deoxyadenosine + H2O -> 5'-deoxyribose + Adenine in the cytosol. 5'-deoxyadenosine nuclosidase, encoded by NODE_1_length_1559792_cov_424_645268_410 or NODE_1_length_1559792_cov_424_645268_776.
- L-Glutamate 1-semialdehyde + H2O + Nicotinamide adenine dinucleotide phosphate -> L-Glutamate + 2 H+ + Nicotinamide adenine dinucleotide phosphate - reduced in the cytosol. GSEALD, no gene assigned.
- Glyceraldehyde 3-phosphate + L-Glutamine + D-Ribulose 5-phosphate <-> L-Glutamate + 3 H2O + H+ + Phosphate + Pyridoxal 5'-phosphate in the cytosol. Pyridoxal 5-phosphate synthase (EC 4.3.3.6), no gene assigned.
- H2O + Pyridoxal 5'-phosphate -> Phosphate + Pyridoxal in the cytosol. Pyridoxal 5-phosphate phosphatase (EC 3.1.3.74), encoded by NODE_1_length_1559792_cov_424_645268_780 or NODE_4_length_526974_cov_500_803045_324.
- Adenosyl cobinamide + ATP -> Adenosyl cobinamide phosphate + ADP + H+ in the cytosol. Adenosyl cobinamide kinase (EC 2.7.1.156), encoded by NODE_1_length_1559792_cov_424_645268_795.
- 5-amino-1-(5-phospho-D-ribosyl)imidazole + H2O + Nicotinamide adenine dinucleotide -> 4-Amino-2-methyl-5-phosphomethylpyrimidine + 2 Formate + 3 H+ + Nicotinamide adenine dinucleotide - reduced in the cytosol. 4-amino-2-methyl-5-phosphomethylpyrimidine synthetase, no gene assigned.
- 4-Amino-2-methyl-5-phosphomethylpyrimidine + ATP -> 2-Methyl-4-amino-5-hydroxymethylpyrimidine diphosphate + ADP in the cytosol. Phosphomethylpyrimidine kinase (EC 2.7.4.7), encoded by NODE_1_length_1559792_cov_424_645268_221 or NODE_1_length_1559792_cov_424_645268_558.
- 2-Methyl-4-amino-5-hydroxymethylpyrimidine diphosphate + H2O -> 4-Amino-2-methyl-5-phosphomethylpyrimidine + H+ + Phosphate in the cytosol. 2-Methyl-4-amino-5-hydroxymethylpyrimidine diphosphatase, encoded by NODE_1_length_1559792_cov_424_645268_245 or NODE_2_length_962500_cov_392_944543_589.
- L-Aspartate + H+ -> Beta-Alanine + CO2 in the cytosol. Aspartate 1-decarboxylase (EC 4.1.1.11, 4.1.1.15), encoded by NODE_5_length_507055_cov_421_790113_215.
- Beta-Alanine + ATP + (R)-Pantoate -> AMP + H+ + (R)-Pantothenate + Diphosphate in the cytosol. Pantothenate synthase (EC 6.3.2.1), encoded by NODE_5_length_507055_cov_421_790113_216.
- ATP + (R)-Pantothenate -> D-4'-Phosphopantothenate + ADP + H+ in the cytosol. Pantothenate kinase (EC 2.7.1.33), encoded by NODE_21_length_62508_cov_17_322500_14.
- D-Ribulose 5-phosphate -> 3,4-dihydroxy-2-butanone 4-phosphate + Formate in the cytosol. 3,4-Dihydroxy-2-butanone-4-phosphate synthase (EC 4.1.99.12), encoded by NODE_2_length_962500_cov_392_944543_773 or NODE_5_length_507055_cov_421_790113_309.
- 4-(1-D-Ribitylamino)-5-aminouracil + 3,4-dihydroxy-2-butanone 4-phosphate -> 6,7-Dimethyl-8-(1-D-ribityl)lumazine + 2 H2O + Phosphate in the cytosol. Riboflavin synthase (EC 2.5.1.78, 2.5.1.9), encoded by NODE_5_length_507055_cov_421_790113_308 or (NODE_5_length_507055_cov_421_790113_308 and NODE_5_length_507055_cov_421_790113_310).
- 2 6,7-Dimethyl-8-(1-D-ribityl)lumazine -> 4-(1-D-Ribitylamino)-5-aminouracil + Riboflavin C17H20N4O6 in the cytosol. Riboflavin synthase (EC 2.5.1.9), encoded by NODE_5_length_507055_cov_421_790113_308 and NODE_5_length_507055_cov_421_790113_310.
- ATP + Riboflavin C17H20N4O6 -> ADP + FMN C17H19N4O9P + H+ in the cytosol. Riboflavin kinase (EC 2.7.1.26), encoded by NODE_16_length_191832_cov_438_437256_48.
- ATP + FMN C17H19N4O9P + H+ -> Flavin adenine dinucleotide oxidized + Diphosphate in the cytosol. FMN adenylyltransferase (EC 2.7.7.2), encoded by NODE_16_length_191832_cov_438_437256_48.
- FMN C17H19N4O9P + H+ + Nicotinamide adenine dinucleotide - reduced -> Reduced FMN + Nicotinamide adenine dinucleotide in the cytosol. FMN reductase (EC 1.5.1.-, 1.5.1.36, 1.5.1.39, 1.5.1.41, 1.5.1.42), encoded by NODE_15_length_201219_cov_496_672147_170 or NODE_1_length_1559792_cov_424_645268_170.
- FMN C17H19N4O9P + H+ + Nicotinamide adenine dinucleotide phosphate - reduced -> Reduced FMN + Nicotinamide adenine dinucleotide phosphate in the cytosol. FMN reductase (EC 1.5.1.-, 1.5.1.38, 1.5.1.39), encoded by NODE_15_length_201219_cov_496_672147_170 or NODE_1_length_1559792_cov_424_645268_170 or NODE_1_length_1559792_cov_424_645268_327.
- 2,3-dihydroxybenzoylserine + H2O -> 2,3-Dihydroxybenzoate + L-Serine in the cytosol. 2,3-dihydroxybenzoylserine hydrolase, no gene assigned.
- 2,3-Dihydro-2,3-dihydroxybenzoate + Nicotinamide adenine dinucleotide <-> 2,3-Dihydroxybenzoate + H+ + Nicotinamide adenine dinucleotide - reduced in the cytosol. 2,3-dihydro-2,3-dihydroxybenzoate dehydrogenase (EC 1.3.1.28), encoded by NODE_1_length_1559792_cov_424_645268_1100.
- H+ + O-Succinylbenzoyl-CoA -> 1,4-dihydroxy-2-napthoyl-CoA + H2O in the cytosol. 1,4-dihydroxy-2-napthoyl-CoA synthase, no gene assigned.
- 1,4-dihydroxy-2-napthoyl-CoA + H2O -> Coenzyme A + 1,4-Dihydroxy-2-naphthoate + H+ in the cytosol. 1,4-dihydroxy-2-napthoyl-CoA thioesterase, encoded by NODE_1_length_1559792_cov_424_645268_1067.
- Dihydroneopterin <-> 6-hydroxymethyl dihydropterin + Glycolaldehyde in the cytosol. Dihydroneopterin aldolase reversible (EC 4.1.2.25), encoded by NODE_1_length_1559792_cov_424_645268_516.
- 6-hydroxymethyl dihydropterin + ATP -> 6-hydroxymethyl-dihydropterin pyrophosphate + AMP + H+ in the cytosol. 6-hydroxymethyl-dihydropterin pyrophosphokinase (EC 2.7.6.3), no gene assigned.
- Oxidized glutathione + H+ + Nicotinamide adenine dinucleotide phosphate - reduced <-> 2 Reduced glutathione + Nicotinamide adenine dinucleotide phosphate in the cytosol. Glutathione oxidoreductase (EC 1.8.1.7), no gene assigned.
- GTP + H2O -> 2-Amino-4-hydroxy-6-(erythro-1,2,3-trihydroxypropyl)dihydropteridine triphosphate + Formate + H+ in the cytosol. GTP cyclohydrolase I (EC 3.5.4.16), encoded by NODE_15_length_201219_cov_496_672147_42.
- GTP + 3 H2O -> 2,5-Diamino-6-(ribosylamino)-4-(3H)-pyrimidinone 5'-phosphate + Formate + 2 H+ + Diphosphate in the cytosol. GTP cyclohydrolase II (25drapp) (EC 3.5.4.25), encoded by NODE_2_length_962500_cov_392_944543_773.
- 2,5-Diamino-6-(ribosylamino)-4-(3H)-pyrimidinone 5'-phosphate + H2O + H+ -> 5-Amino-6-(5'-phosphoribosylamino)uracil + Ammonium in the cytosol. Diaminohydroxyphosphoribosylaminopryrimidine deaminase (25drapp) (EC 3.5.4.26), encoded by NODE_5_length_507055_cov_421_790113_311.
- 5-Amino-6-(5'-phosphoribosylamino)uracil + H+ + Nicotinamide adenine dinucleotide phosphate - reduced -> 5-Amino-6-(5'-phosphoribitylamino)uracil + Nicotinamide adenine dinucleotide phosphate in the cytosol. 5-amino-6-(5-phosphoribosylamino)uracil reductase (EC 1.1.1.193), encoded by NODE_5_length_507055_cov_421_790113_311.
- 5-Amino-6-(5'-phosphoribitylamino)uracil + H2O -> 4-(1-D-Ribitylamino)-5-aminouracil + Phosphate in the cytosol. Pyrimidine phosphatase (EC 3.1.3.-, 3.1.3.104), no gene assigned.
- ATP + GTP -> AMP + Guanosine 3'-diphosphate 5'-triphosphate + H+ in the cytosol. GTP diphosphokinase (EC 2.7.6.5), encoded by NODE_3_length_614506_cov_532_112420_99.
- Guanosine 3'-diphosphate 5'-triphosphate + H2O -> GTP + Diphosphate in the cytosol. Guanosine 3'-diphosphate 5'-triphosphate 3'-diphosphatase (EC 3.1.7.2), no gene assigned.
- 4-Methyl-5-(2-hydroxyethyl)-thiazole + ATP -> 4-Methyl-5-(2-phosphoethyl)-thiazole + ADP + H+ in the cytosol. Hydroxyethylthiazole kinase (EC 2.7.1.50), encoded by NODE_1_length_1559792_cov_424_645268_559.
- 4-Amino-5-hydroxymethyl-2-methylpyrimidine + ATP -> 4-Amino-2-methyl-5-phosphomethylpyrimidine + ADP + H+ in the cytosol. Hydroxymethylpyrimidine kinase (ATP) (EC 2.7.1.49), encoded by NODE_1_length_1559792_cov_424_645268_221 or NODE_1_length_1559792_cov_424_645268_558.
- Chorismate <-> Isochorismate in the cytosol. Isochorismate synthase (EC 5.4.4.2), no gene assigned.
- H2O + Isochorismate -> 2,3-Dihydro-2,3-dihydroxybenzoate + Pyruvate in the cytosol. Isochorismatase (EC 3.3.2.1), encoded by NODE_2_length_962500_cov_392_944543_580.
- ATP + Lipoate + H+ -> Lipoyl-AMP + Diphosphate in the cytosol. Lipoate-ATP adenylate transferase (EC 2.7.7.63, 6.3.1.20), encoded by NODE_1_length_1559792_cov_424_645268_783.
- Lipoyl-AMP -> AMP + Lipoate (protein bound) in the cytosol. Lipoyl-adenylate protein ligase, encoded by NODE_1_length_1559792_cov_424_645268_783.
- 3-Methyl-2-oxobutanoate + H2O + 5,10-Methylenetetrahydrofolate -> 2-Dehydropantoate + 5,6,7,8-Tetrahydrofolate in the cytosol. 3-methyl-2-oxobutanoate hydroxymethyltransferase (EC 2.1.2.11), encoded by NODE_5_length_507055_cov_421_790113_217.
- 2-Dehydropantoate + H+ + Nicotinamide adenine dinucleotide phosphate - reduced -> Nicotinamide adenine dinucleotide phosphate + (R)-Pantoate in the cytosol. 2-dehydropantoate 2-reductase (EC 1.1.1.169), encoded by NODE_18_length_121776_cov_490_178761_49 or NODE_9_length_289150_cov_492_033050_48.
- H2O + Nicotinamide adenine dinucleotide -> AMP + 2 H+ + NMN in the cytosol. NAD diphosphatase (EC 3.6.1.22, 3.6.1.9), encoded by NODE_3_length_614506_cov_532_112420_145 or NODE_7_length_336939_cov_544_190458_219.
- ATP + H+ + NMN -> Nicotinamide adenine dinucleotide + Diphosphate in the cytosol. Nicotinamide-nucleotide adenylyltransferase (EC 2.7.7.1, 2.7.7.18), encoded by NODE_7_length_336939_cov_544_190458_129 or NODE_8_length_315324_cov_502_673148_8.
- ATP + Nicotinamide adenine dinucleotide -> ADP + H+ + Nicotinamide adenine dinucleotide phosphate in the cytosol. NAD kinase (EC 2.7.1.23), encoded by NODE_4_length_526974_cov_500_803045_345 or NODE_6_length_462789_cov_481_923985_321.
- H2O + Nicotinamide adenine dinucleotide -> ADPribose + H+ + Nicotinamide in the cytosol. NAD nucleosidase (EC 3.2.2.5, 3.2.2.6, 3.5.1.-), no gene assigned.
- H2O + Nicotinamide -> Nicotinate + Ammonium in the cytosol. Nicotinamidase (EC 3.5.1.19), encoded by NODE_23_length_56749_cov_489_963103_44 or NODE_2_length_962500_cov_392_944543_53.
- ATP + Deamino-NAD+ + Ammonium -> AMP + H+ + Nicotinamide adenine dinucleotide + Diphosphate in the cytosol. NAD synthase (nh3) (EC 6.3.1.5, 6.3.5.1), encoded by NODE_15_length_201219_cov_496_672147_52 or NODE_20_length_83313_cov_417_783723_36.
- 4-Phospho-D-erythronate + Nicotinamide adenine dinucleotide <-> H+ + Nicotinamide adenine dinucleotide - reduced + 2-Oxo-3-hydroxy-4-phosphobutanoate in the cytosol. Erythronate 4-phosphate (4per) dehydrogenase (EC 1.1.1.290), encoded by NODE_5_length_507055_cov_421_790113_284.
- N-((R)-4-Phosphopantothenoyl)-L-cysteine + H+ -> CO2 + Pantetheine 4'-phosphate in the cytosol. Phosphopantothenoylcysteine decarboxylase (EC 4.1.1.36), encoded by NODE_1_length_1559792_cov_424_645268_450.
- ATP + H+ + Pantetheine 4'-phosphate -> Dephospho-CoA + Diphosphate in the cytosol. Pantetheine-phosphate adenylyltransferase (EC 2.7.7.3), encoded by NODE_1_length_1559792_cov_424_645268_678.
- ATP + Dephospho-CoA -> ADP + Coenzyme A + H+ in the cytosol. Dephospho-CoA kinase (EC 2.7.1.24), encoded by NODE_1_length_1559792_cov_424_645268_1093.
- Dihydroxyacetone phosphate + Iminoaspartate -> 2 H2O + Phosphate + Quinolinate in the cytosol. Quinolinate synthase (EC 2.5.1.72), encoded by NODE_21_length_62508_cov_17_322500_17.
- 2 H+ + 5-Phospho-alpha-D-ribose 1-diphosphate + Quinolinate -> CO2 + Nicotinate D-ribonucleotide + Diphosphate in the cytosol. Nicotinate-nucleotide diphosphorylase (carboxylating) (EC 2.4.2.19), encoded by NODE_21_length_62508_cov_17_322500_15.
- ATP + N Ribosylnicotinamide -> ADP + H+ + NMN in the cytosol. Ribosylnicotinamide kinase (EC 2.7.1.22), encoded by NODE_7_length_336939_cov_544_190458_129.
- H+ + L-Threonine O-3-phosphate -> D-1-Aminopropan-2-ol O-phosphate + CO2 in the cytosol. L threonine phosphate decarboxylase (EC 4.1.1.81), encoded by NODE_1_length_1559792_cov_424_645268_786.
- ATP + Thiamin -> ADP + H+ + Thiamin monophosphate in the cytosol. Thiamine kinase (EC 2.7.1.89), encoded by NODE_1_length_1559792_cov_424_645268_216.
- S-Adenosyl-L-methionine + Nicotinamide adenine dinucleotide phosphate - reduced + L-Tyrosine -> P-Cresol + 5'-Deoxyadenosine + Dehydroglycine + H+ + L-Methionine + Nicotinamide adenine dinucleotide phosphate in the cytosol. Tyrosine lyase (EC 4.1.99.19), encoded by NODE_1_length_1559792_cov_424_645268_1080.
- 2 [4Fe-4S] iron-sulfur cluster + Hydrogen peroxide + 2 H+ -> 2 [3Fe-4S] damaged iron-sulfur cluster + 2 Iron (Fe3+) + 2 H2O in the cytosol. Iron-sulfur cluster damage (peroxide, spontaneous), spontaneous (no gene).
- [3Fe-4S] damaged iron-sulfur cluster + Fe2+ -> [4Fe-4S] iron-sulfur cluster in the cytosol. Iron-sulfur cluster repair, encoded by NODE_31_length_23064_cov_416_048506_24.